Exchange/demand reaction in Streptococcus pneumoniae GA13430
Subsystem of AGORA2 Streptococcus pneumoniae GA13430, a genome-scale metabolic model of Streptococcus pneumoniae GA13430, version 2.01. It holds 154 reactions and 110 genes.

1. Demand for ATP, Cytosolic
   ATP + H2O => ADP + H+ + phosphate  (cytosol)

2. DNA replication
   => DNA replication  (cytosol)
   Genes: CN23_RS08590 and CN23_RS08010 and CN23_RS07350 and CN23_RS06725 and CN23_RS10215 and CN23_RS08800 and unknown gene and CN23_RS11000 and CN23_RS08720 and CN23_RS08225 and (CN23_RS08085 or CN23_RS09235) and CN23_RS06990 and unknown gene and CN23_RS06485 and CN23_RS11875 and CN23_RS08205 and CN23_RS11135 and CN23_RS14020 and CN23_RS06915 and CN23_RS06925 and CN23_RS14025 and CN23_RS07145 and CN23_RS11880

3. Protein biosynthesis
   => Protein biosynthesis  (cytosol)
   Genes: CN23_RS04160 and CN23_RS04245 and CN23_RS04135 and CN23_RS04125 and CN23_RS04190 and unknown gene and CN23_RS05715 and CN23_RS09915 and CN23_RS05890 and CN23_RS04425 and CN23_RS10220 and CN23_RS05110 and CN23_RS11130 and CN23_RS05670 and CN23_RS13375 and CN23_RS06535 and CN23_RS09335 and CN23_RS04175 and CN23_RS04250 and CN23_RS04430 and CN23_RS05115 and CN23_RS04200 and CN23_RS13190 and CN23_RS03640 and CN23_RS13940 and CN23_RS04215 and CN23_RS06835 and CN23_RS09480 and CN23_RS06620 and CN23_RS04360 and CN23_RS13295 and CN23_RS07490 and CN23_RS09625 and (CN23_RS12750 or CN23_RS13490 or CN23_RS07545) and CN23_RS05615 and CN23_RS04225 and CN23_RS13870 and CN23_RS05660 and CN23_RS07485 and CN23_RS06200 and CN23_RS13145 and CN23_RS04165 and CN23_RS04210 and CN23_RS08180 and CN23_RS04195 and CN23_RS10210 and CN23_RS04140 and CN23_RS14070 and CN23_RS04180 and CN23_RS10615 and CN23_RS13485 and CN23_RS04145 and CN23_RS04555 and CN23_RS04150 and CN23_RS08980 and CN23_RS08950 and CN23_RS04205 and CN23_RS05000 and CN23_RS10750 and CN23_RS10590 and CN23_RS04220 and CN23_RS09910 and unknown gene and CN23_RS04265 and CN23_RS04130 and CN23_RS04155 and CN23_RS04550 and CN23_RS05130 and CN23_RS04185 and CN23_RS04255 and CN23_RS09340 and CN23_RS12575 and CN23_RS05105 and CN23_RS04170 and CN23_RS13815 and CN23_RS13415 and CN23_RS08170

4. RNA transcription
   => RNA transcription  (cytosol)
   Genes: CN23_RS08625 and CN23_RS08725 and unknown gene and CN23_RS06555 and CN23_RS10305 and CN23_RS12905 and CN23_RS12410 and CN23_RS08620 and CN23_RS12405 and CN23_RS05545 and unknown gene and CN23_RS04260 and CN23_RS08015

Boundary reactions, cytosol, leaves the system: 4-Hydroxy-benzyl alcohol; 5-deoxyribose; 5-Methylthio-D-ribose; Hydroquinone; Sodium; Ubiquinol-8; teichuronic acid (GlcA + GalNac, 45 repeating unit).

Boundary reactions, cytosol, both ways: 4,5-dihydroxy-2,3-pentanedione; Produced biomass; Peptidoglycan polymer (n-1 subunits).

Boundary reactions, extracellular space, both ways: meso-2,6-Diaminoheptanedioate; 4-Aminobenzoate; 4-Amino-5-hydroxymethyl-2-methylpyrimidine; 7-Aminoclonazepam; Tyr-194 of apo-glycogenin protein (primer for glycogen synthesis); Acetate; Acetaldehyde; N-acetyl-D-glucosamine; N-acetylneuraminate; Adenine; Adenosylcobalamin; L-alanine; L-alanyl-L-aspartate; L-alanyl-L-glutamine; L-alanyl-L-glutamate; L-alanylglycine; L-alanyl-L-histidine; L-alanyl-L-leucine; L-alanyl-L-threonine; 7-Amino Nitrozepam; L-arabinose; Arbutin; L-arginine; L-asparagine; L-aspartate; Biotin; calcium(2+); Cadmium; cellobiose; L-cysteinylglycine; Chloramphenicol; Chloride; Carbon dioxide; Co2+; Cu2+; L-cysteine; Clonazepam; Gemcitabine; 2,2-Difluorodeoxyuridine; Ethanol; formaldehyde; Fe2+; Fe3+; Folate; Formate; D-Fructose; D-Galactose; galactitol; D-Glucosamine; glycolaldehyde; D-glucose; D-glucuronate; L-glutamine; L-glutamate; Glycine; Glycyl-L-asparagine; Glycyl-L-aspartate; glycine betaine; Glycerol; Gly-Cys; Glycyl-L-glutamine; Glycyl-L-glutamate; glycogen, structure 2 (glycogenin-1,6-{7[1,4-Glc], 4[1,4-Glc]}); glycogen, structure 4 (glycogenin-1,6-{2[1,4-Glc], [1,4-Glc]}); glycogen, structure 5 (glycogenin-2[1,4-Glc]); Glycylleucine; Glycyl-L-methionine; Glycylphenylalanine; Glycylproline; Glycyl-L-tyrosine; proton; Water; hyaluronan; hyaluronan degradation product 1; hyaluronan biosynthesis, precursor 1; Hg2+; L-histidine; L-isoleucine; Chicory inulin; potassium; Kestose (2 fru, 1 glc inulin-type fructo-oligosaccharide); Kestopentaose (4 fru, 1 glc inulin-type fructo-oligosaccharide); Kestotetraose (3 fru, 1 glc inulin-type fructo-oligosaccharide); L-lactate; Lactulose; Lactose; L-leucine; L-lysine; Maltose; Maltohexaose; maltotriose; D-Mannose; D-Methionine; L-methionine; L-methionyl-L-alanine; L-methionine-R-sulfoxide; L-Methionine Sulfoxide; magnesium; Mn2+; D-Mannitol; Menaquinone 7; Sodium; Nicotinate; Nicotinamide; Nitrosochloramphenicol; Ammonium; NMN; Nitrate; Nitrazepam, Benzalin, Neozepam; O2; Ornithine; Lead; L-phenylalanine; Protoheme; hydrogenphosphate; (R)-Pantothenate; L-proline; Putrescine; Pyridoxine; Raffinose; Riboflavin; Salicin; D-glucitol; sulfate; Spermidine; Succinate; Sucrose; Thiamin; L-threonine; trimethylamine; Trimethylamine N-oxide; Trehalose; L-tryptophan; L-tyrosine; uracil; Urea; L-valine; Xanthine; aldehydo-D-xylose; Zinc.